Cell Envelope Biosynthesis in an organism or community that the file does not name
Subsystem of GCF_964246075.1 (pascalaldo/bigg_models_data), a genome-scale metabolic model of an organism or community that the file does not name. It holds 31 reactions and 26 genes.
The model file names no subsystems; reactions are grouped by the subsystem or pathway that their identifiers have in BiGG, VMH, KEGG or MetaCyc, so a group may be only a fragment of its pathway.

reaction | equation | compartment | EC | gene rule | PMID
3-hydroxyacyl-[acyl-carrier-protein] dehydratase (n-C8:0) | (R)-3-Hydroxyoctanoyl-[acyl-carrier protein] => H2O + Trans-Oct-2-enoyl-[acyl-carrier protein] | cytosol | 2.3.1.-, 2.3.1.85, 2.3.1.86, 4.2.1.58, 4.2.1.59, 4.2.1.61 | CLOINNGCF_964246075_03600 | -
Enoyl-[acyl-carrier-protein] reductase (NADH) (n-C8:0) | H+ + NADH + Trans-Oct-2-enoyl-[acyl-carrier protein] => NAD+ + Octanoyl-ACP (n-C8:0ACP) | cytosol | 2.3.1.- | CLOINNGCF_964246075_03625 | -
Fatty-acyl-ACP hydrolase | H2O + Octanoyl-ACP (n-C8:0ACP) => Acyl carrier protein + H+ + Octanoate (n-C8:0) | cytosol | 3.1.2.21 | - | -
Acyl-[acyl-carrier-protein] synthetase  (n-C16:1) | Acyl carrier protein + ATP + Hexadecenoate (n-C16:1) => AMP + Cis-hexadec-9-enoyl-[acyl-carrier protein] (n-C16:1) + Diphosphate | cytosol | - | - | -
Acyl-[acyl-carrier-protein] synthetase  (n-C12:0) | Acyl carrier protein + ATP + Dodecanoate (n-C12:0) => AMP + Dodecanoyl-ACP (n-C12:0ACP) + Diphosphate | cytosol | 6.2.1. | - | -
D-alanine-D-alanine ligase (reversible) | 2 D-Alanine + ATP <=> ADP + D-Alanyl-D-alanine + H+ + Phosphate | cytosol | 6.3.2.4 | CLOINNGCF_964246075_07610 or CLOINNGCF_964246075_16965 | -
UDP-N-acetylmuramoyl-L-alanyl-D-glutamyl-meso-2,6-diaminopimeloyl-D-alanyl-D-alanine synthetase | D-Alanyl-D-alanine + ATP + UDP-N-acetylmuramoyl-L-alanyl-D-gamma-glutamyl-meso-2,6-diaminopimelate => ADP + H+ + Phosphate + UDP-N-acetylmuramoyl-L-alanyl-D-glutamyl-meso-2,6-diaminopimeloyl-D-alanyl-D-alanine | cytosol | 6.3.2.10 | CLOINNGCF_964246075_07605 or CLOINNGCF_964246075_16025 | -
Phospho-N-acetylmuramoyl-pentapeptide-transferase (meso-2,6-diaminopimelate) | Undecaprenyl phosphate + UDP-N-acetylmuramoyl-L-alanyl-D-glutamyl-meso-2,6-diaminopimeloyl-D-alanyl-D-alanine => Undecaprenyl-diphospho-N-acetylmuramoyl-L-alanyl-D-glutamyl-meso-2,6-diaminopimeloyl-D-alanyl-D-alanine + UMP | cytosol | 2.7.8.13 | CLOINNGCF_964246075_18915 | -
UDP-N-acetylglucosamine-N-acetylmuramyl-(pentapeptide)pyrophosphoryl-undecaprenol N-acetylglucosamine transferase | UDP-N-acetyl-D-glucosamine + Undecaprenyl-diphospho-N-acetylmuramoyl-L-alanyl-D-glutamyl-meso-2,6-diaminopimeloyl-D-alanyl-D-alanine => H+ + Undecaprenyl-diphospho-N-acetylmuramoyl-(N-acetylglucosamine)-L-ala-D-glu-meso-2,6-diaminopimeloyl-D-ala-D-ala + UDP | cytosol | 2.4.1.227 | CLOINNGCF_964246075_15785 | -
Fatty-acyl-ACP hydrolase | H2O + Cis-tetradec-7-enoyl-[acyl-carrier protein] (n-C14:1) => Acyl carrier protein + H+ + Tetradecenoate (n-C14:1) | cytosol | 3.1.2.14 | - | -
Fatty-acid-CoA thioesterase (tetradecanoate) | H2O + Tetradecanoyl-CoA (n-C14:0CoA) => CoA + H+ + Tetradecanoate (n-C14:0) | cytosol | 3.1.2.2 | - | -
Fatty-acid-CoA ligase (tetradecenoate transport via vectoral Co-A coupling) | ATP [cytosol] + CoA [cytosol] + H+ [periplasm] + Tetradecenoate (n-C14:1) [periplasm] => AMP [cytosol] + H+ [cytosol] + Diphosphate [cytosol] + Tetradecenoyl-CoA (n-C14:1CoA) [cytosol] | several | - | - | -
Fatty-acid-CoA ligase (hexadecenoate transport via vectoral Co-A coupling) | ATP [cytosol] + CoA [cytosol] + H+ [periplasm] + Hexadecenoate (n-C16:1) [periplasm] => AMP [cytosol] + H+ [cytosol] + Hexadecenoyl-CoA (n-C16:1CoA) [cytosol] + Diphosphate [cytosol] | several | - | - | -
Fatty-acid-CoA thioesterase (hexadecenoate) | H2O + Hexadecenoyl-CoA (n-C16:1CoA) => CoA + H+ + Hexadecenoate (n-C16:1) | cytosol | - | - | -
Fatty-acid-CoA ligase (octadecanoate transport via vectoral Co-A coupling) | ATP [cytosol] + CoA [cytosol] + H+ [periplasm] + Octadecanoate (n-C18:0) [periplasm] => AMP [cytosol] + H+ [cytosol] + Diphosphate [cytosol] + Stearoyl-CoA (n-C18:0CoA) [cytosol] | several | - | - | -
Glucosamine-1-phosphate N-acetyltransferase | Acetyl-CoA + D-Glucosamine 1-phosphate => N-Acetyl-D-glucosamine 1-phosphate + CoA + H+ | cytosol | 2.3.1.157, 2.3.1.4 | CLOINNGCF_964246075_01265 or CLOINNGCF_964246075_11380 or CLOINNGCF_964246075_19465 | -
UDP-N-acetylglucosamine diphosphorylase | N-Acetyl-D-glucosamine 1-phosphate + H+ + UTP => Diphosphate + UDP-N-acetyl-D-glucosamine | cytosol | 2.7.7.23 | CLOINNGCF_964246075_01265 or CLOINNGCF_964246075_11380 or CLOINNGCF_964246075_19465 | -
UDP-N-acetylglucosamine 1-carboxyvinyltransferase | Phosphoenolpyruvate + UDP-N-acetyl-D-glucosamine => Phosphate + UDP-N-acetyl-3-O-(1-carboxyvinyl)-D-glucosamine | cytosol | 2.5.1.7 | CLOINNGCF_964246075_19355 | -
UDP-N-acetylenolpyruvoylglucosamine reductase | H+ + NADPH + UDP-N-acetyl-3-O-(1-carboxyvinyl)-D-glucosamine => NADP+ + UDP-N-acetylmuramate | cytosol | 1.3.1.98 | CLOINNGCF_964246075_15375 or CLOINNGCF_964246075_15780 | -
UDP-N-acetylmuramoyl-L-alanine synthetase | L-Alanine + ATP + UDP-N-acetylmuramate => ADP + H+ + Phosphate + UDP-N-acetylmuramoyl-L-alanine | cytosol | 6.3.2.8 | CLOINNGCF_964246075_05380 | -
UDP-N-acetylmuramoyl-L-alanyl-D-glutamate synthetase | ATP + D-Glutamate + UDP-N-acetylmuramoyl-L-alanine => ADP + H+ + Phosphate + UDP-N-acetylmuramoyl-L-alanyl-D-glutamate | cytosol | 6.3.2.9 | CLOINNGCF_964246075_18920 | -
UDP-N-acetylmuramoyl-L-alanyl-D-glutamyl-meso-2,6-diaminopimelate synthetase | Meso-2,6-Diaminoheptanedioate + ATP + UDP-N-acetylmuramoyl-L-alanyl-D-glutamate => ADP + H+ + Phosphate + UDP-N-acetylmuramoyl-L-alanyl-D-gamma-glutamyl-meso-2,6-diaminopimelate | cytosol | 6.3.2.13 | CLOINNGCF_964246075_14745 | -
UTP-glucose-1-phosphate uridylyltransferase (irreversible) | D-Glucose 1-phosphate + H+ + UTP => Diphosphate + UDPglucose | cytosol | 2.7.7.64, 2.7.7.9 | CLOINNGCF_964246075_01265 or CLOINNGCF_964246075_11380 | -
Glutamine-fructose-6-phosphate transaminase | D-Fructose 6-phosphate + L-Glutamine => D-Glucosamine 6-phosphate + L-Glutamate | cytosol | 2.6.1.16 | CLOINNGCF_964246075_10575 or CLOINNGCF_964246075_12940 or CLOINNGCF_964246075_13215 or CLOINNGCF_964246075_17520 or CLOINNGCF_964246075_20525 | -
Phosphoglucosamine mutase | D-Glucosamine 1-phosphate <=> D-Glucosamine 6-phosphate | cytosol | 5.4.2.10 | CLOINNGCF_964246075_04295 | -
Glutamate racemase | D-Glutamate <=> L-Glutamate | cytosol | 5.1.1.3 | CLOINNGCF_964246075_04535 | -
Myo-inositol 1-phosphatase | H2O + 1D-myo-Inositol 1-phosphate => Myo-Inositol + Phosphate | cytosol | 3.1.3.25 | CLOINNGCF_964246075_03525 | -
Undecaprenyl-diphosphatase | H2O + Undecaprenyl diphosphate => H+ + Phosphate + Undecaprenyl phosphate | cytosol | - | CLOINNGCF_964246075_18925 | -
GDP-mannose phyrophosphatase | GDP-D-mannose + H2O => GMP + 2 H+ + D-Mannose 1-phosphate | cytosol | 3.6.1.-, 3.6.1.21 | - | -
Mannose-1-phosphate guanylyltransferase (GDP) | GDP + H+ + D-Mannose 1-phosphate => GDP-D-mannose + Phosphate | cytosol | 2.7.7.22 | CLOINNGCF_964246075_11380 | -
Boundary reactions, extracellular space, leaves the system: Undecaprenyl phosphate.